AGORA2 Enterococcus faecalis TX1341: Vitamin B6 metabolism
Organism: Enterococcus faecalis TX1341
6 reactions and 8 genes.

1. 4-Hydroxy-L-threonine synthase (4HTHRS), EC 4.2.3.1
   H2O + O-Phospho-4-hydroxy-L-threonine -> 4-Hydroxy-L-threonine + phosphate  (cytosol)
   Genes: WP_002362683.1 or HMPREF9517_RS17750
   MetaNetX MNXR239

2. 4-Hydroxy-L-threonine decarboxylase (HTHRDC)
   4-Hydroxy-L-threonine + H+ <-> 3-Aminopropane-1,2-diol + CO2  (cytosol)
   Genes: WP_002355939.1

3. Erythronate 4-phosphate (4per) dehydrogenase (PERD), EC 1.1.1.290
   4-Phospho-D-erythronate + NAD+ <-> H+ + NADH + 2-Oxo-3-hydroxy-4-phosphobutanoate  (cytosol)
   Genes: 749514.3.113_4.peg or 749514.3.2096_4.peg
   MetaNetX MNXR4160

4. Pyridoxamine Kinase (PYDAMK), EC 2.7.1.35
   ATP + Pyridoxamine -> ADP + H+ + Pyridoxamine 5-phosphate  (cytosol)
   Genes: HMPREF9517_RS17755 or WP_002356734.1
   Rhea 25107; KEGG R02493; MetaNetX MNXR103357

5. Pyridoxal Kinase (PYDXK), EC 2.7.1.35
   ATP + Pyridoxal -> ADP + H+ + Pyridoxal 5-phosphate  (cytosol)
   Genes: 749514.3.1807_12.peg
   Rhea 10227; KEGG R00174; MetaNetX MNXR103361

6. Pyridoxine Kinase (PYDXNK), EC 2.7.1.35
   ATP + Pyridoxine -> ADP + H+ + Pyridoxine 5-phosphate  (cytosol)
   Genes: HMPREF9517_RS17755 or WP_002356734.1
   Rhea 25111; KEGG R01909; MetaNetX MNXR103362